Organism: Saccharomyces cerevisiae
Category: Metabolite Pathway / Metabolic

## Steps
1. Hydrogen Ion + Glycerone phosphate + NADPH => NADP + Glycerol 3-phosphate
2. (2E)-Hexadecenoyl-CoA + Glycerol 3-phosphate => Coenzyme A + 1-palmitoylglycerol 3-phosphate; catalysed by Glycerol-3-phosphate O-acyltransferase (GPT2, SCT1)
3. Palmityl-CoA + 1-palmitoylglycerol 3-phosphate => Coenzyme A + PA(12:0/18:0); catalysed by oleoyl-CoA: lysophosphatidate acyltransferase (LOA1, ALE1, TGL4, SLC1, TGL5)
4. Transport: PA(12:0/18:0) [Endoplasmic Reticulum] => PA(12:0/18:0) [Mitochondrial Outer Membrane]; transporter: ERMES COMPLEX (MMM1, MDM12, MDM10, MDM34)
5. Transport: PA(12:0/18:0) [Mitochondrial Outer Membrane] => PA(12:0/18:0) [Inner Membrane]; transporter: Ups1/Mdm35p heterodimer (UPS1, MDM35)
6. PA(12:0/18:0) + Cytidine triphosphate + Hydrogen Ion => CDP-DG(12:0/18:0) + Pyrophosphate; catalysed by Phosphatidate cytidylyltransferase (CDS1, TAM41); EC 2.7.7.41
7. CDP-DG(12:0/18:0) + Glycerol 3-phosphate => Cytidine monophosphate + Hydrogen Ion + PGP(12:0/18:0); catalysed by CDP-diacylglycerol--glycerol-3-phosphate 3-phosphatidyltransferase (PGS1); EC 2.7.8.5
8. Water + PGP(12:0/18:0) => PG(12:0/18:0) + Phosphate; catalysed by Phosphatidylglycerophosphatase GEP4, mitochondrial (GEP4); EC 3.1.3.27
9. PG(12:0/18:0) + CDP-DG(18:1(9Z)/20:1(11Z)) => Cytidine monophosphate + CL(12:0/18:0/18:1(9Z)/20:1(11Z)) + Hydrogen Ion; catalysed by Cardiolipin synthase (CMP-forming) (CRD1); EC 2.7.8.41
10. CL(12:0/18:0/18:1(9Z)/20:1(11Z)) => CL(12:0/18:0/18:1(9Z)/20:1(11Z)) (the change is not specified)
11. CL(12:0/18:0/18:1(9Z)/20:1(11Z)) => 1-MLCL(0:0/16:0/16:0/16:0); catalysed by lipase Cldp1 (CENPK1137D_3078)
12. 1-MLCL(0:0/16:0/16:0/16:0) => 2-MLCL(16:0/16:0/16:0/0:0)
13. 2-MLCL(16:0/16:0/16:0/0:0) => 2-MLCL(16:0/16:0/16:0/0:0) (the change is not specified)
14. 2-MLCL(16:0/16:0/16:0/0:0) => CL(12:0/18:0/18:1(9Z)/20:1(11Z)); catalysed by transacylase Taz1p (CENPK1137D_1833)

## Proteins
Glycerol-3-phosphate O-acyltransferase 2 (GPT2, P36148); Glycerol-3-phosphate O-acyltransferase 1 (SCT1, P32784); acyl-CoA:lyso-phospholipid acyltransferase (ALE1, Q08548); Probable 1-acyl-sn-glycerol-3-phosphate acyltransferase (SLC1, P33333); Lipase 4 (TGL4, P36165); Lysophosphatidic acid:oleoyl-CoA acyltransferase 1 (LOA1, Q06508); Lipase 5 (TGL5, Q12043); CDP-diacylglycerol--glycerol-3-phosphate 3-phosphatidyltransferase (PGS1, P25578); Phosphatidate cytidylyltransferase, mitochondrial (TAM41, P53230); Phosphatidylglycerophosphatase GEP4, mitochondrial (GEP4, P38812); Protein UPS1, mitochondrial (UPS1, Q05776); Mitochondrial distribution and morphology protein 34 (MDM34, P53083); Phosphatidate cytidylyltransferase (CDS1, P38221); Mitochondrial distribution and morphology protein 35 (MDM35, O60200); Maintenance of mitochondrial morphology protein 1 (MMM1, P41800); Mitochondrial distribution and morphology protein 10 (MDM10, P18409); Mitochondrial distribution and morphology protein 12 (MDM12, Q92328); Cardiolipin synthase (CMP-forming) (CRD1, Q07560); lipase Cldp1 (CENPK1137D_3078, N1P9W4); transacylase Taz1p (CENPK1137D_1833, N1NWI7)

## Metabolites
(2E)-Hexadecenoyl-CoA; 1-MLCL(0:0/16:0/16:0/16:0); 1-palmitoylglycerol 3-phosphate; 2-MLCL(16:0/16:0/16:0/0:0); CDP-DG(12:0/18:0); CDP-DG(18:1(9Z)/20:1(11Z)); CL(12:0/18:0/18:1(9Z)/20:1(11Z)); Coenzyme A; Cytidine monophosphate; Cytidine triphosphate; Glycerol 3-phosphate; Glycerone phosphate; Hydrogen Ion; NADP; NADPH; PA(12:0/18:0); PG(12:0/18:0); PGP(12:0/18:0); Palmityl-CoA; Phosphate; Pyrophosphate; Water

## Description
The biosynthesis of cardiolipin (CL) begins in the endoplasmic reticulum. Glycerone phosphate interacts with an NADPH resulting in the release of NADP and glycerol 3-phosphate. Glycerol 3-phosphate reacts with glycerol-3-phosphate O-acyltransferase resulting in the release of 1-acyl-sn-glycerol 3-phosphate (lysophosphatidic acid or LysoPA). The resulting compound reacts with an acyl-CoA via lysophosphatidate acyltransferase, resulting in the release of a phosphatidic acid (PA or 1,2-diacyl-sn-glycerol 3-phosphate). Phosphatidic acid is transported to the mitochondrial outer membrane. Once in, it gets transported into the mitochondrial inner membrane. The phosphatidic acid reacts with cytidine triphosphate through a phosphatidate cytidyltransferase resulting in the release of a CDP-diacylglycerol (CDP-DG). The resulting compound reacts with a glycerol 3-phosphate through a CDP-diacylglycerol-glycerol-3-phosphate 3-phosphatidyltransferase resulting in the release of cytidine monophosphate and phosphatidylglycerophosphate (PGP). PGP reacts with phosphatidylglycerophosphatase GEP4 resulting in the release of phosphatidylglycerol (PG). PG reacts with a CDP-DG through a cardiolipin synthase resulting in the release of CL and cytidine monophosphate. Cardiolipin remodelling begins with the removal of an acyl chain to form 1-monolysocardiolipin (1-MLCL) via the lipase Cld1p. This is followed by the enzyme Taz1p transferring an acyl chain from a phospholipid (e.g. phosphatidylcholine) to reform cardiolipin.

## References
PMID 8196651, PMID 7961476, PMID 15210723, PMID 7476212, PMID 8789261, PMID 9169874, PMID 11544256, PMID 8196765, PMID 24374639, PMID 7608137, PMID 1332308, PMID 8972579, PMID 8203164

Pathway: Cardiolipin Biosynthesis CL(12:0/18:0/18:1(9Z)/20:1(11Z)) (SMP0007073, PW007931)